Citrate cycle (TCA cycle) in Halobacillus halophilus (strain ATCC 35676 / DSM 2266 / JCM 20832 / NBRC 102448/ NCIMB 2269)
Subsystem of Path2Models BMID000000142604, a genome-scale metabolic model of Halobacillus halophilus (strain ATCC 35676 / DSM 2266 / JCM 20832 / NBRC 102448/ NCIMB 2269). It holds 26 reactions and 32 genes.
The model assigns no subsystems; reactions are grouped by the KEGG pathway of their KEGG reaction, so a group may be only a fragment of its pathway. Arrows are two-way because the pipeline did not curate directions.

1. oxalosuccinate carboxy-lyase (2-oxoglutarate-forming) (MNXR5404_i), EC 1.1.1.41, 1.1.1.42, 4.1.1.-
   H(+) + oxalatosuccinate(3-) <-> CO(2) + 2-oxoglutarate  (intracellular)
   Genes: HBHAL_3758

2. R00621 (MNXR59171_i), EC 1.2.4.2
   2 H(+) + 2-oxoglutarate + Thiamine diphosphate <-> CO(2) + 3-Carboxy-1-hydroxypropyl-ThPP  (intracellular)
   Genes: HBHAL_2096 or HBHAL_2097 or HBHAL_2811 or HBHAL_3457

3. R03316 (MNXR59473_i), EC 1.2.4.2
   [Dihydrolipoyllysine-residue succinyltransferase] S-succinyldihydrolipoyllysine + Thiamine diphosphate <-> 3-Carboxy-1-hydroxypropyl-ThPP + Enzyme N6-(lipoyl)lysine  (intracellular)
   Genes: HBHAL_2096 or HBHAL_2097 or HBHAL_2811 or HBHAL_3457

4. R03270 (MNXR59470_i), EC 1.2.4.1
   H(+) + [Dihydrolipoyllysine-residue acetyltransferase] S-acetyldihydrolipoyllysine + Thiamine diphosphate <-> 2-Hydroxyethyl-ThPP + Enzyme N6-(lipoyl)lysine  (intracellular)
   Genes: HBHAL_2371 or HBHAL_2372 or HBHAL_2808 or HBHAL_2809 or HBHAL_2373 or HBHAL_2810 or HBHAL_2811 or HBHAL_3457

5. pyruvate:thiamin diphosphate acetaldehydetransferase (decarboxylating) (MNXR59103_i), EC 1.2.4.1, 2.2.1.6, 4.1.1.1
   H(+) + H(+) + pyruvate + Thiamine diphosphate <-> CO(2) + 2-Hydroxyethyl-ThPP  (intracellular)
   Genes: HBHAL_2371 or HBHAL_2372 or HBHAL_2808 or HBHAL_2809 or HBHAL_1224 or HBHAL_1904 or HBHAL_2570 or HBHAL_2571 or HBHAL_2373 or HBHAL_2810 or HBHAL_2811 or HBHAL_3457

6. ATP:oxaloacetate carboxy-lyase (transphosphorylating;phosphoenolpyruvate-forming) (MNXR4383_i), EC 4.1.1.49
   CO(2) + ADP + phosphoenolpyruvate <-> ATP + oxaloacetate  (intracellular)
   Genes: HBHAL_3855 or HBHAL_1767

7. acetyl-CoA:oxaloacetate C-acetyltransferase (thioester-hydrolysing) (MNXR1298_i), EC 2.3.3.1, 2.3.3.3, 4.1.3.7
   H2O + acetyl-CoA(4-) + oxaloacetate <-> H(+) + CoA + citrate  (intracellular)
   Genes: HBHAL_3759

8. citrate hydro-lyase (cis-aconitate-forming) (MNXR443_i), EC 4.2.1.3, 4.2.1.4
   H2O + cis-aconitate(3-) <-> citrate  (intracellular)
   Genes: HBHAL_3144 or HBHAL_4828

9. acetyl-CoA:oxaloacetate C-acetyltransferase [(pro-S)-carboxymethyl-forming, ADP-phosphorylating] (MNXR389_i), EC 2.3.3.8, 4.1.3.6
   CoA + citrate + ATP <-> acetyl-CoA(4-) + oxaloacetate + ADP + phosphate  (intracellular)
   Genes: HBHAL_3759

10. acetyl-CoA:enzyme N6-(dihydrolipoyl)lysine S-acetyltransferase (MNXR15075_i), EC 2.3.1.12
   dihydrolipoylprotein + acetyl-CoA(4-) <-> CoA + [Dihydrolipoyllysine-residue acetyltransferase] S-acetyldihydrolipoyllysine  (intracellular)
   Genes: HBHAL_2373 or HBHAL_2810 or HBHAL_2371 or HBHAL_2372 or HBHAL_2808 or HBHAL_2809 or HBHAL_2811 or HBHAL_3457

11. pyruvate:ferredoxin 2-oxidoreductase (CoA-acetylating) (MNXR56605_i), EC 1.2.7.-, 1.2.7.1
   H(+) + CO(2) + reduced ferredoxin + acetyl-CoA(4-) <-> CoA + oxidized ferredoxin + pyruvate  (intracellular)
   Genes: HBHAL_2371 or HBHAL_2372 or HBHAL_2373 or HBHAL_2808 or HBHAL_2809 or HBHAL_2810 or HBHAL_2811 or HBHAL_2972 or HBHAL_3457

12. 2-oxoglutarate:ferredoxin oxidoreductase (decarboxylating) (MNXR3972_i), EC 1.2.7.3
   2 H(+) + CO(2) + 2 reduced ferredoxin + succinyl-CoA(5-) <-> CoA + 2 oxidized ferredoxin + 2-oxoglutarate  (intracellular)
   Genes: HBHAL_2096 or HBHAL_2097 or HBHAL_2811 or HBHAL_3457

13. Isocitrate:NAD+ oxidoreductase (decarboxylating) (MNXR31728_i), EC 1.1.1.286, 1.1.1.41
   NAD(+) + isocitrate(3-) <-> NADH(2-) + CO(2) + 2-oxoglutarate  (intracellular)
   Genes: HBHAL_3758

14. GTP:oxaloacetate carboxy-lyase (adding GTP;phosphoenolpyruvate-forming) (MNXR55831_i), EC 4.1.1.32
   H(+) + oxaloacetate + GTP <-> CO(2) + GDP(2-) + phosphoenolpyruvate  (intracellular)
   Genes: HBHAL_1767 or HBHAL_3855

15. ITP:oxaloacetate carboxy-lyase (adding ITP; phosphoenolpyruvate-forming) (MNXR57656_i), EC 4.1.1.32, 4.1.1.49
   H(+) + CO(2) + phosphoenolpyruvate + IDP <-> ITP(3-) + oxaloacetate  (intracellular)
   Genes: HBHAL_1767 or HBHAL_3855

16. Succinate:CoA ligase (IDP-forming) (MNXR59181_i), EC 6.2.1.4
   H(+) + phosphate + IDP + succinyl-CoA(5-) <-> CoA + succinate(2-) + ITP(3-)  (intracellular)
   Genes: HBHAL_3021 or HBHAL_3022

17. Succinate:CoA ligase (ADP-forming) (MNXR4958_i), EC 6.2.1.4, 6.2.1.5
   ADP + phosphate + succinyl-CoA(5-) <-> CoA + succinate(2-) + ATP  (intracellular)
   Genes: HBHAL_3021 or HBHAL_3022

18. Succinate:CoA ligase (GDP-forming) (MNXR55927_i), EC 6.2.1.4
   H(+) + CoA + succinate(2-) + GTP <-> GDP(2-) + phosphate + succinyl-CoA(5-)  (intracellular)
   Genes: HBHAL_3021 or HBHAL_3022

19. succinyl-CoA:enzyme N6-(dihydrolipoyl)lysine S-succinyltransferase (MNXR15076_i), EC 2.3.1.61
   dihydrolipoylprotein + succinyl-CoA(5-) <-> CoA + [Dihydrolipoyllysine-residue succinyltransferase] S-succinyldihydrolipoyllysine  (intracellular)
   Genes: HBHAL_2097 or HBHAL_2096 or HBHAL_2811 or HBHAL_3457

20. Succinate:ubiquinone oxidoreductase (MNXR35686_i), EC 1.3.5.1
   succinate(2-) + Ubiquinone <-> Ubiquinol + fumarate(2-)  (intracellular)
   Genes: HBHAL_3710 or HBHAL_3711 or HBHAL_3712

21. (S)-malate hydro-lyase (fumarate-forming) (MNXR2338_i), EC 4.2.1.2
   H2O + fumarate(2-) <-> (S)-malate  (intracellular)
   Genes: HBHAL_2183

22. (S)-malate:NAD+ oxidoreductase (MNXR3464_i), EC 1.1.1.299, 1.1.1.37, 1.1.1.38
   H(+) + NADH(2-) + oxaloacetate <-> NAD(+) + (S)-malate  (intracellular)
   Genes: HBHAL_3757

23. enzyme N6-(dihydrolipoyl)lysine:NAD+ oxidoreductase (MNXR60456_i), EC 1.8.1.4
   H(+) + NADH(2-) + Enzyme N6-(lipoyl)lysine <-> dihydrolipoylprotein + NAD(+)  (intracellular)
   Genes: HBHAL_2811 or HBHAL_3457 or HBHAL_2096 or HBHAL_2097 or HBHAL_3454 or HBHAL_3455 or HBHAL_3456 or HBHAL_2371 or HBHAL_2372 or HBHAL_2373 or HBHAL_2808 or HBHAL_2809 or HBHAL_2810

24. Pyruvate:carbon-dioxide ligase (ADP-forming) (MNXR4112_i), EC 6.4.1.1
   pyruvate + ATP + bicarbonate <-> H(+) + oxaloacetate + ADP + phosphate  (intracellular)
   Genes: HBHAL_2832

25. Isocitrate:NADP+ oxidoreductase (MNXR35657_i), EC 1.1.1.42
   H(+) + oxalatosuccinate(3-) + NADPH <-> NADP(+) + isocitrate(3-)  (intracellular)
   Genes: HBHAL_3758

26. isocitrate hydro-lyase (cis-aconitate-forming) (MNXR30609_i), EC 4.2.1.3
   H2O + cis-aconitate(3-) <-> isocitrate(3-)  (intracellular)
   Genes: HBHAL_3144 or HBHAL_4828